recon2 (ImNotaGit/MTA): beta-Alanine metabolism
Organism: Homo sapiens
12 reactions and 24 genes.

1. 3-hydroxyisobutyryl-Coenzyme A hydrolase, EC 3.1.2.4
   H2O + 3-hydroxypropanoyl-CoA(4-) -> H+ + 3-hydroxypropionate + CoA  (cytosol)
   Genes: (HIBCH) or (HIBCH)
   Evidence: PMID 8824301

2. aspartate 1-decarboxylase, EC 4.1.1.15
   H+ + L-aspartate(1-) -> CO2 + beta-alanine  (cytosol)
   Genes: (GAD1) or (GAD1)
   Note: The E. coli enzyme contains a pyruvoyl group.

3. L-Histidine:beta-alanine ligase (AMP-forming) Alanine and aspartate metabolism / Histidine metabolism / beta-Alanine metabolism EC:6.3.2.11
   ATP + beta-alanine + L-histidine -> H+ + AMP + Diphosphate + carnosine  (cytosol)
   Genes: (AA676725.1) or (FAM227B) or (GALK1) or (GALK2)
   Evidence: PMID 448355, 487087

4. Nalpha-(beta-alanyl)-L-histidine hydrolase IR, EC 3.4.13.3
   H2O + carnosine -> beta-alanine + L-histidine  (cytosol)
   Genes: CNDP1
   Evidence: PMID 4026801
   Note: NAME        Nalpha-(beta-alanyl)-L-histidine hydrolase DEFINITION  Carnosine + H2O <=> beta-Alanine + L-Histidine SAB made irreversible for human

5. beta-Aminopropion aldehyde:NAD+ oxidoreductase (m), EC 1.5.1.12
   H2O + NAD+ + beta-Aminopropion aldehyde -> 2 H+ + NADH + beta-alanine  (mitochondrion)
   Genes: (ALDH4A1) or (ALDH2) or (ALDH4A1) or (ALDH1B1)

6. 3-Aminopropanoate:2-oxoglutarate aminotransferase (m), EC 2.6.19.4
   2-Oxoglutarate + beta-alanine <-> L-glutamate(1-) + 3-oxopropanoate  (mitochondrion)
   Genes: (ABAT) or (ABAT)
   Evidence: PMID 15304357

7. Propenoyl-CoA hydrolase (m), EC 4.2.1.17
   H2O + acryloyl-CoA(4-) -> 3-hydroxypropanoyl-CoA(4-)  (mitochondrion)
   Genes: (ECHS1) or (HADHA) and (HADHB) or (AUH)
   Evidence: PMID 8824301
   Note: SAB made up name because name in KEGG seemed wrong. in vitro assay

8. Propenoyl-CoA hydrolase (x), EC 4.2.1.17
   H2O + acryloyl-CoA(4-) -> 3-hydroxypropanoyl-CoA(4-)  (peroxisome)
   Genes: EHHADH
   Evidence: PMID 8188243
   Note: SAB made up name because name in KEGG seemed wrong

9. Spermidine:(acceptor) oxidoreductase, EC 1.5.99.6
   H2O + O2 + Spermidine -> trimethylenediaminium + Hydrogen peroxide + 4-Aminobutanal  (cytosol)
   Evidence: PMID 10657958

10. 1,3-Diaminopropane:oxygen oxidoreductase (deaminating), EC 1.4.3.6
   trimethylenediaminium + H2O + O2 -> beta-Aminopropion aldehyde + Hydrogen peroxide + Ammonium  (cytosol)
   Genes: (AOC3) or (AOC1) or (AOC2) or (AOC2)
   Evidence: PMID 15035803, 8920635, 9653080

11. beta-Aminopropion aldehyde:NAD+ oxidoreductase, EC 1.2.1.36
   H2O + beta-Aminopropion aldehyde + NAD+ -> 2 H+ + NADH + beta-alanine  (cytosol)
   Genes: (ALDH1A2) or (ALDH7A1) or (ALDH1A1) or (ALDH3A2) or (ALDH1A2) or (ALDH9A1) or (ALDH1A2)
   Evidence: PMID 12586697

12. Aminobutyraldehyde dehydrogenase, EC 1.2.1.19
   H2O + NAD+ + 4-Aminobutanal -> 2 H+ + NADH + 4-Aminobutanoate  (cytosol)
   Genes: ALDH9A1
   Evidence: PMID 8786138